One subsystem of Model Exported from COBRA Toolbox (emilpaulitz/PCM), a genome-scale metabolic model of an organism or community that the file does not name: 4 reactions and 2 genes.

- alpha-Ketoglutarate, 2-Oxoglutarate + Aspartate + 0.0205236 prot_G00480 → Glutamate + Oxaloacetate in the chloroplast. L-Aspartate:2-oxoglutarate aminotransferase (EC 2.6.1.1), encoded by ATBur_0_2G21850.
- Glutamate + Oxaloacetate + 0.0205236 prot_G00480 → alpha-Ketoglutarate, 2-Oxoglutarate + Aspartate in the chloroplast. L-Aspartate:2-oxoglutarate aminotransferase (reversible) (EC 2.6.1.1), encoded by ATBur_0_2G21850.
- alpha-Ketoglutarate, 2-Oxoglutarate + Aspartate + 0.0206243 prot_G01115 → Glutamate + Oxaloacetate in the chloroplast. L-Aspartate:2-oxoglutarate aminotransferase (EC 2.6.1.1), encoded by ATBur_0_4G39080.
- Glutamate + Oxaloacetate + 0.0206243 prot_G01115 → alpha-Ketoglutarate, 2-Oxoglutarate + Aspartate in the chloroplast. L-Aspartate:2-oxoglutarate aminotransferase (reversible) (EC 2.6.1.1), encoded by ATBur_0_4G39080.

Genes: ATBur_0_2G21850, ATBur_0_4G39080

Subsystem: MetaCyc:L-aspartate biosynthesis